Glycolysis / Gluconeogenesis in an organism or community that the file does not name
Subsystem of Skeletal Muscle ['T3(81459)'] (ACabbia/tissueModels-distance), a genome-scale metabolic model of an organism or community that the file does not name. It holds 24 reactions and 50 genes.
The model file names no subsystems; reactions are grouped by the subsystem or pathway that their identifiers have in BiGG, VMH, KEGG or MetaCyc, so a group may be only a fragment of its pathway.

1. aldehyde dehydrogenase (acetylaldehyde, NAD), mitochondrial (ALDD2xm), EC 1.2.1.3, 1.2.1.5
   acetaldehyde + H2O + NAD(1-) => acetate + 2 H+ + NADH(2-)  (mitochondrion)
   Genes: HGNC:404 or HGNC:407

2. catalase A, peroxisomal (ethanol) (CAT2p), EC 1.11.1.6
   ethanol + hydrogen peroxide => acetaldehyde + 2 H2O  (peroxisome)
   Genes: HGNC:1516

3. enolase (ENO), EC 4.2.1.11
   2-phosphonato-D-glycerate(3-) <=> H2O + phosphoenolpyruvate  (cytoplasm)
   Genes: HGNC:3350 or HGNC:3354 or HGNC:3354 or HGNC:3353

4. pyruvate kinase (PYK), EC 2.7.1.40
   ADP(3-) + H+ + phosphoenolpyruvate => ATP(4-) + pyruvate  (cytoplasm)
   Genes: HGNC:9021 or HGNC:9020 or HGNC:9021 or HGNC:9020 or HGNC:9021

5. hexokinase (D-glucose:ATP) (HEX1), EC 2.7.1.1, 2.7.1.2
   ATP(4-) + D-glucopyranose => ADP(3-) + D-glucopyranose 6-phosphate(2-) + H+  (cytoplasm)
   Genes: HGNC:23302 or HGNC:4195 or HGNC:4922 or HGNC:4923 or HGNC:4925

6. phosphoglycerate kinase (PGK), EC 2.7.2.3
   3-phosphonato-D-glycerate(3-) + ATP(4-) <=> 3-phosphonato-D-glyceroyl phosphate(4-) + ADP(3-)  (cytoplasm)
   Genes: HGNC:8896 or HGNC:8898

7. acylphosphatase (ACYP), EC 3.6.1.7
   3-phosphonato-D-glyceroyl phosphate(4-) + H2O => 3-phosphonato-D-glycerate(3-) + H+ + phosphate  (cytoplasm)
   Genes: HGNC:179 or HGNC:180 or HGNC:21385

8. phosphoglycerate mutase (PGM), EC 5.4.2.1, 5.4.2.11, 5.4.2.12
   2-phosphonato-D-glycerate(3-) <=> 3-phosphonato-D-glycerate(3-)  (cytoplasm)
   Genes: HGNC:1093 or HGNC:8888 or HGNC:8889

9. Diphosphoglyceromutase (DPGM), EC 5.4.2.4
   3-phosphonato-D-glyceroyl phosphate(4-) => 2,3-bisphosphonato-D-glycerate(5-) + H+  (cytoplasm)
   Genes: HGNC:1093 or HGNC:8888 or HGNC:8889

10. Diphosphoglycerate phosphatase (DPGase)
   2,3-bisphosphonato-D-glycerate(5-) + H2O => 3-phosphonato-D-glycerate(3-) + phosphate  (cytoplasm)
   Genes: HGNC:1093 or HGNC:8888 or HGNC:8889

11. glyceraldehyde-3-phosphate dehydrogenase (GAPD), EC 1.2.1.12, 1.2.1.59
   glyceraldehyde 3-phosphate(2-) + NAD(1-) + phosphate <=> 3-phosphonato-D-glyceroyl phosphate(4-) + H+ + NADH(2-)  (cytoplasm)
   Genes: HGNC:24864 or HGNC:4141

12. L-lactate dehydrogenase (LDH_L), EC 1.1.1.27
   (S)-lactate + NAD(1-) <=> H+ + NADH(2-) + pyruvate  (cytoplasm)
   Genes: HGNC:21481 or HGNC:28335 or HGNC:30866 or (HGNC:6535 and HGNC:6541) or HGNC:6535 or HGNC:6541 or HGNC:6544

13. D-Glyceraldehyde:NAD+ oxidoreductase Glycerolipid metabolism EC:1.2.1.3 (r0392)
   D-glyceraldehyde + H2O + NAD(1-) <=> D-glycerate + 2 H+ + NADH(2-)  (cytoplasm)
   Genes: HGNC:403 or HGNC:404 or HGNC:407 or HGNC:412 or HGNC:877

14. glucose-6-phosphate isomerase (PGI), EC 5.3.1.9
   D-glucopyranose 6-phosphate(2-) <=> D-fructose 6-phosphate(2-)  (cytoplasm)
   Genes: HGNC:4458

15. phosphofructokinase (PFK), EC 2.7.1.11
   ATP(4-) + D-fructose 6-phosphate(2-) => ADP(3-) + keto-D-fructose 1,6-bisphosphate + H+  (cytoplasm)
   Genes: HGNC:8878 or HGNC:8876 or (HGNC:8878 and HGNC:8876) or (HGNC:8878 and HGNC:8877) or HGNC:8877 or (HGNC:8878 and HGNC:8876) or HGNC:8876 or (HGNC:8876 and HGNC:8877) or (HGNC:8877 and HGNC:8876)

16. fructose-bisphosphate aldolase (FBA), EC 4.1.2.13
   keto-D-fructose 1,6-bisphosphate <=> glycerone phosphate(2-) + glyceraldehyde 3-phosphate(2-)  (cytoplasm)
   Genes: HGNC:414 or HGNC:417 or HGNC:418

17. triose-phosphate isomerase (TPI), EC 5.3.1.1
   glycerone phosphate(2-) <=> glyceraldehyde 3-phosphate(2-)  (cytoplasm)
   Genes: HGNC:12009

18. fructose-bisphosphatase (FBP), EC 3.1.3.11
   keto-D-fructose 1,6-bisphosphate + H2O => D-fructose 6-phosphate(2-) + phosphate  (cytoplasm)
   Genes: HGNC:3606 or HGNC:3607

19. pyruvate dehydrogenase (PDHm), EC 1.2.1, 1.2.1.51, 1.2.4.1
   coenzyme A(4-) + NAD(1-) + pyruvate => acetyl-CoA(4-) + CO2 + NADH(2-)  (mitochondrion)
   Genes: (HGNC:21350 and HGNC:2896 and HGNC:2898 and HGNC:8806 and HGNC:8808) or (HGNC:21350 and HGNC:2896 and HGNC:2898 and HGNC:8807 and HGNC:8808)

20. (S)-Lactate:NAD+ oxidoreductase Glycolysis / Gluconeogenesis / Pyruvate metabolism EC:1.1.1.27 (r0173)
   (S)-lactate + NAD(1-) <=> H+ + NADH(2-) + pyruvate  (peroxisome)
   Genes: HGNC:6535 or HGNC:6541

21. sn-Glycerol-3-phosphate:NAD+ 2-oxidoreductase Glycerophospholipid metabolism EC:1.1.1.8 (r0202), EC 1.1.1.94
   sn-glycerol 3-phosphate(2-) + NAD(1-) <=> glycerone phosphate(2-) + H+ + NADH(2-)  (peroxisome)
   Genes: HGNC:4455

22. Glycolysis / Glyconeogenesis EC:2.7.1.1 (r0354)
   D-glucopyranose + ITP(3-) => D-glucopyranose 6-phosphate(2-) + H+ + IDP(3-)  (cytoplasm)
   Genes: HGNC:4195 or HGNC:4922 or HGNC:4923 or HGNC:4925

23. Glycolysis / Glyconeogenesis EC:2.7.1.1 (r0355), EC 2.7.1.2
   dATP(4-) + D-glucopyranose => dADP(3-) + D-glucopyranose 6-phosphate(2-) + H+  (cytoplasm)
   Genes: HGNC:4195 or HGNC:4922 or HGNC:4923 or HGNC:4925

24. glycerol-3-phosphate dehydrogenase (FAD), mitochondrial (G3PD2m), EC 1.1.99.5
   FAD [mitochondrion] + sn-glycerol 3-phosphate(2-) [cytoplasm] => glycerone phosphate(2-) [cytoplasm] + FADH2(2-) [mitochondrion]
   Genes: HGNC:4456

Genes: HGNC:179, HGNC:180, HGNC:21385, HGNC:404, HGNC:407, HGNC:1516, HGNC:1093, HGNC:8888, HGNC:8889, HGNC:3350, HGNC:3354, HGNC:3353, HGNC:414, HGNC:417, HGNC:418, HGNC:3606, HGNC:3607, HGNC:24864, HGNC:4141, HGNC:23302, HGNC:4195, HGNC:4922, HGNC:4923, HGNC:4925, HGNC:21481, HGNC:28335, HGNC:30866, HGNC:6535, HGNC:6541, HGNC:6544, HGNC:21350, HGNC:2896, HGNC:2898, HGNC:8806, HGNC:8808, HGNC:8807, HGNC:8878, HGNC:8876, HGNC:8877, HGNC:4458, HGNC:8896, HGNC:8898, HGNC:9021, HGNC:9020, HGNC:12009, HGNC:4455, HGNC:403, HGNC:412, HGNC:877, HGNC:4456